Biosynthesis of cofactors - Colwellia sp. Arc7-D
KEGG pathway cola01240
Organism: Colwellia sp. Arc7-D (Prokaryotes > Bacteria > other Gammaproteobacteria > Colwellia)
Genes are placed on KEGG's reference pathway by orthology. The organism may not use every step.
Only part of this genome's gene assignments is listed here.
Class: Pathway map

Riboflavin biosynthesis, plants and bacteria, GTP => riboflavin/FMN/FAD (module M00125, complete in this genome)
Step 1: GTP => 2,5-Diamino-6-(5-phospho-D-ribosylamino)pyrimidin-4(3H)-one. GTP + 4 H2O <=> Formate + 2,5-Diamino-6-(5-phospho-D-ribosylamino)pyrimidin-4(3H)-one + 2 Orthophosphate (R00425, EC 3.5.4.25). Catalysed by 3,4-dihydroxy 2-butanone 4-phosphate synthase / GTP cyclohydrolase II: ribB (DBO93_15700).
Step 2: 2,5-Diamino-6-(5-phospho-D-ribosylamino)pyrimidin-4(3H)-one => 5-Amino-6-(5'-phosphoribosylamino)uracil. 2,5-Diamino-6-(5-phospho-D-ribosylamino)pyrimidin-4(3H)-one + H2O <=> 5-Amino-6-(5'-phosphoribosylamino)uracil + Ammonia (R03459, EC 3.5.4.26). Catalysed by diaminohydroxyphosphoribosylaminopyrimidine deaminase / 5-amino-6-(5-phosphoribosylamino)uracil reductase: ribD (DBO93_15710).
Step 3: 5-Amino-6-(5'-phosphoribosylamino)uracil => 5-Amino-6-(5'-phospho-D-ribitylamino)uracil. 5-Amino-6-(5'-phospho-D-ribitylamino)uracil + NADP+ <=> 5-Amino-6-(5'-phosphoribosylamino)uracil + NADPH + H+ (R03458, EC 1.1.1.193). Catalysed by diaminohydroxyphosphoribosylaminopyrimidine deaminase / 5-amino-6-(5-phosphoribosylamino)uracil reductase: ribD.
Step 4: 5-Amino-6-(5'-phospho-D-ribitylamino)uracil => 5-Amino-6-(1-D-ribitylamino)uracil. Reaction R07280.
Step 5: New starting compound: D-Ribulose 5-phosphate => L-3,4-Dihydroxybutan-2-one 4-phosphate. D-Ribulose 5-phosphate <=> L-3,4-Dihydroxybutan-2-one 4-phosphate + Formate (R07281, EC 4.1.99.12). Catalysed by 3,4-dihydroxy 2-butanone 4-phosphate synthase / GTP cyclohydrolase II: ribB.
Step 6: 5-Amino-6-(1-D-ribitylamino)uracil + L-3,4-Dihydroxybutan-2-one 4-phosphate => 6,7-Dimethyl-8-(D-ribityl)lumazine. Reaction R04457.
Step 7: 6,7-Dimethyl-8-(D-ribityl)lumazine => Riboflavin. Reaction R00066.
Step 8: Riboflavin => FMN. ATP + Riboflavin <=> ADP + FMN (R00549, EC 2.7.1.26). Catalysed by riboflavin kinase / FMN adenylyltransferase: DBO93_12735.
Step 9: FMN => FAD. ATP + FMN <=> Diphosphate + FAD (R00161, EC 2.7.7.2). Catalysed by riboflavin kinase / FMN adenylyltransferase: DBO93_12735.

Cobalamin biosynthesis, cobyrinate a,c-diamide => cobalamin (module M00122, complete in this genome)
Step 1: Cob(II)yrinate a,c diamide => Adenosyl cobyrinate a,c diamide. 2 ATP + 2 Cob(II)yrinate a,c diamide + [Reduced NADPH---hemoprotein reductase] <=> 2 Triphosphate + 2 Adenosyl cobyrinate a,c diamide + [Oxidized NADPH---hemoprotein reductase] (R12184, EC 2.5.1.17). Catalysed by cob(I)alamin adenosyltransferase: cobO (DBO93_12915).
Step 2: Adenosyl cobyrinate a,c diamide => Adenosyl cobyrinate hexaamide. Adenosyl cobyrinate a,c diamide + 4 L-Glutamine + 4 ATP + 4 H2O <=> Adenosyl cobyrinate hexaamide + 4 L-Glutamate + 4 Orthophosphate + 4 ADP (R05225, EC 6.3.5.10). Catalysed by adenosylcobyric acid synthase: DBO93_03165.
Step 3: Adenosyl cobyrinate hexaamide => Adenosyl cobinamide. Reaction R07302.
Step 4: Adenosyl cobinamide => Adenosyl cobinamide phosphate. Adenosyl cobinamide + ATP <=> Adenosyl cobinamide phosphate + ADP (R05221, EC 2.7.1.156). Catalysed by adenosylcobinamide kinase / adenosylcobinamide-phosphate guanylyltransferase: DBO93_03160. Alternatively: Adenosyl cobinamide + GTP <=> Adenosyl cobinamide phosphate + GDP (R06558, EC 2.7.1.156). Catalysed by adenosylcobinamide kinase / adenosylcobinamide-phosphate guanylyltransferase: DBO93_03160.
Step 5: Adenosyl cobinamide phosphate => Adenosine-GDP-cobinamide. Adenosyl cobinamide phosphate + GTP <=> Adenosine-GDP-cobinamide + Diphosphate (R05222, EC 2.7.7.62). Catalysed by adenosylcobinamide kinase / adenosylcobinamide-phosphate guanylyltransferase: DBO93_03160.
Step 6: New starting compound: Dimethylbenzimidazole => N1-(5-Phospho-alpha-D-ribosyl)-5,6-dimethylbenzimidazole. Nicotinate D-ribonucleotide + Dimethylbenzimidazole <=> Nicotinate + N1-(5-Phospho-alpha-D-ribosyl)-5,6-dimethylbenzimidazole + H+ (R04148, EC 2.4.2.21). Catalysed by nicotinate-nucleotide--dimethylbenzimidazole phosphoribosyltransferase: cobT (DBO93_03150).
Step 7: N1-(5-Phospho-alpha-D-ribosyl)-5,6-dimethylbenzimidazole => alpha-Ribazole. Reaction R04594.
Step 8: Adenosine-GDP-cobinamide + alpha-Ribazole => Cobamide coenzyme. Reaction R05223.

Pyridoxal phosphate biosynthesis, erythrose-4P => pyridoxal-P (module M00124, complete in this genome)
Step 1: D-Erythrose 4-phosphate <=> 4-Phospho-D-erythronate. Reaction R01825.
Step 2: 4-Phospho-D-erythronate <=> 2-Oxo-3-hydroxy-4-phosphobutanoate. Reaction R04210.
Step 3: 2-Oxo-3-hydroxy-4-phosphobutanoate <=> O-Phospho-4-hydroxy-L-threonine. O-Phospho-4-hydroxy-L-threonine + 2-Oxoglutarate <=> 2-Oxo-3-hydroxy-4-phosphobutanoate + L-Glutamate (R05085, EC 2.6.1.52). Catalysed by phosphoserine aminotransferase: DBO93_09735.
Step 4: O-Phospho-4-hydroxy-L-threonine => 2-Amino-3-oxo-4-phosphonooxybutyrate. O-Phospho-4-hydroxy-L-threonine + NAD+ <=> 2-Amino-3-oxo-4-phosphonooxybutyrate + NADH + H+ (R05681, EC 1.1.1.262). Catalysed by 4-hydroxythreonine-4-phosphate dehydrogenase: pdxA (DBO93_03260).
Step 5: 2-Amino-3-oxo-4-phosphonooxybutyrate => 3-Amino-2-oxopropyl phosphate. 2-Amino-3-oxo-4-phosphonooxybutyrate <=> 3-Amino-2-oxopropyl phosphate + CO2 (R07406, EC 1.1.1.262). Catalysed by 4-hydroxythreonine-4-phosphate dehydrogenase: pdxA.
Step 6: 3-Amino-2-oxopropyl phosphate => Pyridoxine phosphate. Reaction R05838.
Step 7: Pyridoxine phosphate => Pyridoxal phosphate. Pyridoxine phosphate + Oxygen <=> Hydrogen peroxide + Pyridoxal phosphate (R00278, EC 1.4.3.5). Catalysed by pyridoxamine 5'-phosphate oxidase: pdxH (DBO93_14065).

Coenzyme A biosynthesis, pantothenate => CoA (module M00120, complete in this genome)
Step 1: Pantothenate => D-4'-Phosphopantothenate. Reaction R03018.
Step 2: D-4'-Phosphopantothenate => (R)-4'-Phosphopantothenoyl-L-cysteine. CTP + D-4'-Phosphopantothenate + L-Cysteine <=> CMP + Diphosphate + (R)-4'-Phosphopantothenoyl-L-cysteine (R04231, EC 6.3.2.5). Catalysed by phosphopantothenoylcysteine decarboxylase / phosphopantothenate---cysteine ligase: coaBC (DBO93_17725).
Step 3: (R)-4'-Phosphopantothenoyl-L-cysteine => Pantetheine 4'-phosphate. (R)-4'-Phosphopantothenoyl-L-cysteine <=> Pantetheine 4'-phosphate + CO2 (R03269, EC 4.1.1.36). Catalysed by phosphopantothenoylcysteine decarboxylase / phosphopantothenate---cysteine ligase: coaBC.
Step 4: Pantetheine 4'-phosphate => Dephospho-CoA. ATP + Pantetheine 4'-phosphate <=> Diphosphate + Dephospho-CoA (R03035, EC 2.7.7.3). Catalysed by pantetheine-phosphate adenylyltransferase: DBO93_17665.
Step 5: Dephospho-CoA => CoA. Reaction R00130.

Biotin biosynthesis, pimeloyl-ACP/CoA => biotin (module M00123, complete in this genome)
Step 1: Pimeloyl-[acyl-carrier protein] => 8-Amino-7-oxononanoate. Reaction R10124.
Step 2: New starting compound: Pimeloyl-CoA => 8-Amino-7-oxononanoate. Reaction R03210.
Step 3: 8-Amino-7-oxononanoate => 7,8-Diaminononanoate. S-Adenosyl-L-methionine + 8-Amino-7-oxononanoate <=> S-Adenosyl-4-methylthio-2-oxobutanoate + 7,8-Diaminononanoate (R03231, EC 2.6.1.62). Catalysed by adenosylmethionine---8-amino-7-oxononanoate aminotransferase: DBO93_09405.
Step 4: 7,8-Diaminononanoate => Dethiobiotin. ATP + 7,8-Diaminononanoate + CO2 <=> ADP + Orthophosphate + Dethiobiotin (R03182, EC 6.3.3.3). Catalysed by dethiobiotin synthetase: bioD (DBO93_09385).
Step 5: Dethiobiotin => Biotin. Dethiobiotin + Sulfur donor + 2 S-Adenosyl-L-methionine + 2 e- + 2 H+ <=> Biotin + 2 L-Methionine + 2 5'-Deoxyadenosine (R01078, EC 2.8.1.6). Catalysed by biotin synthase: bioB (DBO93_09400).

Glutathione biosynthesis, glutamate => glutathione (module M00118, complete in this genome)
Step 1: L-Glutamate => gamma-L-Glutamyl-L-cysteine. ATP + L-Glutamate + L-Cysteine <=> ADP + Orthophosphate + gamma-L-Glutamyl-L-cysteine (R00894, EC 6.3.2.2). Catalysed by glutamate---cysteine ligase: DBO93_15635.
Step 2: gamma-L-Glutamyl-L-cysteine => Glutathione. ATP + gamma-L-Glutamyl-L-cysteine + Glycine <=> ADP + Orthophosphate + Glutathione (R00497, EC 6.3.2.3). Catalysed by glutathione synthase: DBO93_05355.

Lipoic acid biosynthesis, plants and bacteria, octanoyl-ACP => dihydrolipoyl-E2/H (module M00881, complete in this genome)
Step 1: Octanoyl-[acp] => [Lipoyl-carrier protein E2]-N6-octanoyl-L-lysine. Reaction R12427.
Step 2: [Lipoyl-carrier protein E2]-N6-octanoyl-L-lysine => Enzyme N6-(dihydrolipoyl)lysine. [Lipoyl-carrier protein E2]-N6-octanoyl-L-lysine + [Fe-S] cluster scaffold protein carrying a [4Fe-4S]2+ cluster + 2 S-Adenosyl-L-methionine + 2 Reduced [2Fe-2S] ferredoxin + 8 H+ <=> Enzyme N6-(dihydrolipoyl)lysine + [Fe-S] cluster scaffold protein + 2 Hydrogen sulfide + 4 Fe2+ + 2 L-Methionine + 2 5'-Deoxyadenosine + 2 Oxidized [2Fe-2S] ferredoxin (R12423, EC 2.8.1.8). Catalysed by lipoyl synthase: lipA (DBO93_03955).
Step 3: From the substrate of step 1: Octanoyl-[acp] => [Glycine cleavage system H]-N6-octanoyl-L-lysine. Reaction R12428.
Step 4: [Glycine cleavage system H]-N6-octanoyl-L-lysine => Dihydrolipoylprotein. [Glycine cleavage system H]-N6-octanoyl-L-lysine + [Fe-S] cluster scaffold protein carrying a [4Fe-4S]2+ cluster + 2 S-Adenosyl-L-methionine + 2 Reduced [2Fe-2S] ferredoxin + 8 H+ <=> Dihydrolipoylprotein + [Fe-S] cluster scaffold protein + 2 Hydrogen sulfide + 4 Fe2+ + 2 L-Methionine + 2 5'-Deoxyadenosine + 2 Oxidized [2Fe-2S] ferredoxin (R12424, EC 2.8.1.8). Catalysed by lipoyl synthase: lipA.

Pimeloyl-ACP biosynthesis, BioC-BioH pathway, malonyl-ACP => pimeloyl-ACP (module M00572, partly present)
Step 1: Malonyl-[acyl-carrier protein] => Malonyl-[acp] methyl ester. S-Adenosyl-L-methionine + Malonyl-[acyl-carrier protein] <=> S-Adenosyl-L-homocysteine + Malonyl-[acp] methyl ester (R09543, EC 2.1.1.197). Catalysed by malonyl-CoA O-methyltransferase: bioC (DBO93_09390).
Step 2: Malonyl-[acp] methyl ester => 3-Ketoglutaryl-[acp] methyl ester. Malonyl-[acp] methyl ester + Malonyl-[acyl-carrier protein] <=> 3-Ketoglutaryl-[acp] methyl ester + CO2 + Acyl-carrier protein (R10115, EC 2.3.1.179, 2.3.1.41). Catalysed by 3-oxoacyl-[acyl-carrier-protein] synthase I: DBO93_04450; 3-oxoacyl-[acyl-carrier-protein] synthase II: fabF (DBO93_10310).
Step 3: 3-Ketoglutaryl-[acp] methyl ester => 3-Hydroxyglutaryl-[acp] methyl ester. 3-Ketoglutaryl-[acp] methyl ester + NADPH + H+ <=> 3-Hydroxyglutaryl-[acp] methyl ester + NADP+ (R10116, EC 1.1.1.100). Catalysed by 3-oxoacyl-[acyl-carrier protein] reductase: fabG (DBO93_10320), DBO93_10825.
Step 4: 3-Hydroxyglutaryl-[acp] methyl ester => Enoylglutaryl-[acp] methyl ester. 3-Hydroxyglutaryl-[acp] methyl ester <=> Enoylglutaryl-[acp] methyl ester + H2O (R10117, EC 4.2.1.59). Catalysed by 3-hydroxyacyl-[acyl-carrier-protein] dehydratase: fabZ (DBO93_07070).
Step 5: Enoylglutaryl-[acp] methyl ester => Glutaryl-[acp] methyl ester. Reaction R10118.
Step 6: Glutaryl-[acp] methyl ester => 3-Ketopimeloyl-[acp] methyl ester. Glutaryl-[acp] methyl ester + Malonyl-[acyl-carrier protein] <=> 3-Ketopimeloyl-[acp] methyl ester + CO2 + Acyl-carrier protein (R10119, EC 2.3.1.179, 2.3.1.41). Catalysed by 3-oxoacyl-[acyl-carrier-protein] synthase I: DBO93_04450; 3-oxoacyl-[acyl-carrier-protein] synthase II: fabF.
Step 7: 3-Ketopimeloyl-[acp] methyl ester => 3-Hydroxypimeloyl-[acp] methyl ester. 3-Ketopimeloyl-[acp] methyl ester + NADPH + H+ <=> 3-Hydroxypimeloyl-[acp] methyl ester + NADP+ (R10120, EC 1.1.1.100). Catalysed by 3-oxoacyl-[acyl-carrier protein] reductase: fabG, DBO93_10825.
Step 8: 3-Hydroxypimeloyl-[acp] methyl ester => Enoylpimeloyl-[acp] methyl ester. 3-Hydroxypimeloyl-[acp] methyl ester <=> Enoylpimeloyl-[acp] methyl ester + H2O (R10121, EC 4.2.1.59). Catalysed by 3-hydroxyacyl-[acyl-carrier-protein] dehydratase: fabZ.
Step 9: Enoylpimeloyl-[acp] methyl ester => Pimeloyl-[acyl-carrier protein] methyl ester. Reaction R10122.
Step 10: Pimeloyl-[acyl-carrier protein] methyl ester => Pimeloyl-[acyl-carrier protein]. Pimeloyl-[acyl-carrier protein] methyl ester + H2O <=> Pimeloyl-[acyl-carrier protein] + Methanol (R09725, EC 3.1.1.85). Catalysed by pimeloyl-[acyl-carrier protein] methyl ester esterase: bioH (DBO93_00595).

Further reactions
* Uroporphyrinogen III => Precorrin 2. 2 S-Adenosyl-L-methionine + Uroporphyrinogen III <=> 2 S-Adenosyl-L-homocysteine + Precorrin 2 (R03194, EC 2.1.1.107). Catalysed by uroporphyrin-III C-methyltransferase: cobA (DBO93_07940).
* (S)-4-Amino-5-oxopentanoate => 5-Aminolevulinate. 5-Aminolevulinate <=> (S)-4-Amino-5-oxopentanoate (R02272, EC 5.4.3.8). Catalysed by glutamate-1-semialdehyde 2,1-aminomutase: hemL (DBO93_16580).
* Hydroxymethylbilane => Uroporphyrinogen III. Hydroxymethylbilane <=> Uroporphyrinogen III + H2O (R03165, EC 4.2.1.75). Catalysed by uroporphyrinogen-III synthase: DBO93_17815.
* Coproporphyrinogen III => Protoporphyrinogen IX. Coproporphyrinogen III + 2 S-Adenosyl-L-methionine <=> Protoporphyrinogen IX + 2 CO2 + 2 L-Methionine + 2 5'-Deoxyadenosine (R06895, EC 1.3.98.3). Catalysed by oxygen-independent coproporphyrinogen III oxidase: hemN (DBO93_17425).
* Adenylyl-[sulfur-carrier protein] => Thiocarboxy-[sulfur-carrier protein]. [Enzyme]-S-sulfanylcysteine + Adenylyl-[sulfur-carrier protein] + Reduced acceptor <=> AMP + Thiocarboxy-[sulfur-carrier protein] + [Enzyme]-cysteine + Acceptor (R07461, EC 2.8.1.4). Catalysed by tRNA uracil 4-sulfurtransferase: DBO93_15670.
* Thiamin monophosphate => Thiamin diphosphate. ATP + Thiamin monophosphate <=> ADP + Thiamin diphosphate (R00617, EC 2.7.4.16). Catalysed by thiamine-monophosphate kinase: thiL (DBO93_03660).
* 4-Hydroxybenzoate + all-trans-Polyprenyl diphosphate => 4-Hydroxy-3-polyprenylbenzoate. all-trans-Polyprenyl diphosphate + 4-Hydroxybenzoate <=> 4-Hydroxy-3-polyprenylbenzoate + Diphosphate (R05000, EC 2.5.1.39). Catalysed by 4-hydroxybenzoate polyprenyltransferase: ubiA (DBO93_17585).
* 5-Methoxy-2-methyl-3-(all-trans-polyprenyl)benzene-1,4-diol => 3-Demethylubiquinol. 5-Methoxy-2-methyl-3-(all-trans-polyprenyl)benzene-1,4-diol + Reduced acceptor + Oxygen <=> 3-Demethylubiquinol + Acceptor + H2O (R12067, EC 1.14.99.60). Catalysed by 3-demethoxyubiquinol 3-hydroxylase: ubiF (DBO93_05035).
* Quinolinate => Nicotinate D-ribonucleotide. Nicotinate D-ribonucleotide + Diphosphate + CO2 <=> Quinolinate + 5-Phospho-alpha-D-ribose 1-diphosphate (R03348, EC 2.4.2.19). Catalysed by nicotinate-nucleotide pyrophosphorylase (carboxylating): DBO93_16075.
* Deamino-NAD+ => NAD+. ATP + Deamino-NAD+ + Ammonia <=> AMP + Diphosphate + NAD+ (R00189, EC 6.3.1.5). Catalysed by NAD+ synthase: nadE (DBO93_12670).
* Glycine => Iminoglycine. Glycine + Oxygen <=> Iminoglycine + Hydrogen peroxide (R07463, EC 1.4.3.19). Catalysed by glycine oxidase: thiO (DBO93_15835).
* 7,8-Dihydroneopterin => 6-(Hydroxymethyl)-7,8-dihydropterin. 7,8-Dihydroneopterin <=> Glycolaldehyde + 6-(Hydroxymethyl)-7,8-dihydropterin (R03504, EC 4.1.2.25). Catalysed by 7,8-dihydroneopterin aldolase/epimerase/oxygenase: folB (DBO93_15330).
* 6-(Hydroxymethyl)-7,8-dihydropterin => Dihydropteroate. 6-(Hydroxymethyl)-7,8-dihydropterin + 4-Aminobenzoate <=> Dihydropteroate + H2O (R03066, EC 2.5.1.15). Catalysed by dihydropteroate synthase: folP (DBO93_11980).
* 6-Hydroxymethyl-7,8-dihydropterin diphosphate => Dihydropteroate. 6-Hydroxymethyl-7,8-dihydropterin diphosphate + 4-Aminobenzoate <=> Diphosphate + Dihydropteroate (R03067, EC 2.5.1.15). Catalysed by dihydropteroate synthase: folP.
* Dihydropteroate => Dihydrofolate. ATP + Dihydropteroate + L-Glutamate <=> ADP + Orthophosphate + Dihydrofolate (R02237, EC 6.3.2.12, 6.3.2.17). Catalysed by dihydrofolate synthase / folylpolyglutamate synthase: DBO93_04485.
* D-Glucose 1-phosphate => UDP-glucose. UTP + D-Glucose 1-phosphate <=> Diphosphate + UDP-glucose (R00289, EC 2.7.7.9). Catalysed by UTP--glucose-1-phosphate uridylyltransferase: galU (DBO93_03815).
* 3-Methyl-2-oxobutanoic acid => 2-Dehydropantoate. 5,10-Methylenetetrahydrofolate + 3-Methyl-2-oxobutanoic acid + H2O <=> Tetrahydrofolate + 2-Dehydropantoate (R01226, EC 2.1.2.11). Catalysed by 3-methyl-2-oxobutanoate hydroxymethyltransferase: panB (DBO93_02875).
* L-Glutamine => Carbamoyl phosphate. 2 ATP + L-Glutamine + HCO3- + H2O <=> 2 ADP + Orthophosphate + L-Glutamate + Carbamoyl phosphate (R00575, EC 6.3.5.5). Catalysed by carbamoyl-phosphate synthase large subunit: carB (DBO93_12010).
* N-Carbamoyl-L-aspartate => (S)-Dihydroorotate. (S)-Dihydroorotate + H2O <=> N-Carbamoyl-L-aspartate (R01993, EC 3.5.2.3). Catalysed by dihydroorotase: DBO93_08970.
* L-Valine <=> 3-Methyl-2-oxobutanoic acid. L-Valine + 2-Oxoglutarate <=> 3-Methyl-2-oxobutanoic acid + L-Glutamate (R01214, EC 2.6.1.42). Catalysed by branched-chain amino acid aminotransferase: DBO93_17990.
* (8S)-3',8-Cyclo-7,8-dihydroguanosine 5'-triphosphate => Precursor Z. (8S)-3',8-Cyclo-7,8-dihydroguanosine 5'-triphosphate + H2O <=> Precursor Z + Diphosphate (R11372, EC 4.6.1.17). Catalysed by cyclic pyranopterin monophosphate synthase: moaC (DBO93_11195).
* Precursor Z => Molybdopterin. Precursor Z + 2 Thiocarboxy-[sulfur-carrier protein] <=> Molybdopterin + 2 Sulfur-carrier protein (R09395, EC 2.8.1.12). Catalysed by molybdopterin synthase catalytic subunit: DBO93_11205.
* Molybdopterin => Adenylated molybdopterin. ATP + Molybdopterin <=> Diphosphate + Adenylated molybdopterin (R09726, EC 2.7.7.75). Catalysed by molybdopterin adenylyltransferase: moaB (DBO93_15265).
* 3-Aminopropanal => beta-Alanine. 3-Aminopropanal + NAD+ + H2O <=> beta-Alanine + NADH + H+ (R00904, EC 1.2.1.3). Catalysed by aldehyde dehydrogenase (NAD+): DBO93_07150.
* 8-Amino-7-(carboxyamino)nonanoate => Dethiobiotin. 8-Amino-7-(carboxyamino)nonanoate + ATP <=> Dethiobiotin + ADP + Orthophosphate (R12934, EC 6.3.3.3). Catalysed by dethiobiotin synthetase: bioD.
* UTP => CTP. ATP + UTP + Ammonia <=> ADP + Orthophosphate + CTP (R00571, EC 6.3.4.2). Catalysed by CTP synthase: pyrG (DBO93_14020).
* UTP => CTP. ATP + UTP + L-Glutamine + H2O <=> ADP + Orthophosphate + CTP + L-Glutamate (R00573, EC 6.3.4.2). Catalysed by CTP synthase: pyrG.
* Tetrahydrofolate => 5,10-Methylenetetrahydrofolate. 5,10-Methylenetetrahydrofolate + Glycine + H2O <=> Tetrahydrofolate + L-Serine (R00945, EC 2.1.2.1). Catalysed by glycine hydroxymethyltransferase: glyA (DBO93_15720).
* Chorismate => 4-Amino-4-deoxychorismate. Chorismate + L-Glutamine <=> 4-Amino-4-deoxychorismate + L-Glutamate (R01716, EC 2.6.1.85). Catalysed by para-aminobenzoate synthetase component I: pabB (DBO93_13350).
* 4-Amino-4-deoxychorismate => 4-Aminobenzoate. 4-Amino-4-deoxychorismate <=> 4-Aminobenzoate + Pyruvate (R05553, EC 4.1.3.38). Catalysed by 4-amino-4-deoxychorismate lyase: pabC (DBO93_10305).
* Heme O => Heme A. Heme O + H2O + 2 Acceptor <=> Heme A + 2 Reduced acceptor (R07412, EC 1.17.99.9). Catalysed by heme a synthase: DBO93_00550.
* GTP => 7,8-Dihydroneopterin 3'-triphosphate. GTP + H2O <=> 7,8-Dihydroneopterin 3'-triphosphate + Formate (R00424, EC 3.5.4.16). Catalysed by GTP cyclohydrolase IB: DBO93_16960.
* Tetrahydrofolate <=> THF-L-glutamate. ATP + Tetrahydrofolate + L-Glutamate <=> ADP + Orthophosphate + THF-L-glutamate (R00942, EC 6.3.2.17). Catalysed by dihydrofolate synthase / folylpolyglutamate synthase: DBO93_04485.
* Enzyme N6-(dihydrolipoyl)lysine <=> Enzyme N6-(lipoyl)lysine. Enzyme N6-(dihydrolipoyl)lysine + NAD+ <=> Enzyme N6-(lipoyl)lysine + NADH + H+ (R07618, EC 1.8.1.4). Catalysed by dihydrolipoyl dehydrogenase: lpdA (DBO93_16040).
* L-Methionine => S-Adenosyl-L-methionine. Orthophosphate + Diphosphate + S-Adenosyl-L-methionine <=> ATP + L-Methionine + H2O (R00177, EC 2.5.1.6). Catalysed by S-adenosylmethionine synthetase: DBO93_05365.
* Cob(I)alamin => Cobamide coenzyme. ATP + Cob(I)alamin <=> Triphosphate + Cobamide coenzyme (R01492, EC 2.5.1.17). Catalysed by cob(I)alamin adenosyltransferase: cobO.
* 3-(4-Hydroxyphenyl)pyruvate => Homogentisate. 3-(4-Hydroxyphenyl)pyruvate + Oxygen <=> Homogentisate + CO2 (R02521, EC 1.13.11.27). Catalysed by 4-hydroxyphenylpyruvate dioxygenase: hppD (DBO93_04045).
* THF-polyglutamate <=> THF-polyglutamate. ATP + THF-polyglutamate(n) + L-Glutamate <=> ADP + Orthophosphate + THF-polyglutamate(n+1) (R04241, EC 6.3.2.17). Catalysed by dihydrofolate synthase / folylpolyglutamate synthase: DBO93_04485.

Other genes on the map
* folK (DBO93_02880): 2-amino-4-hydroxy-6-hydroxymethyldihydropteridine diphosphokinase [K00950; EC 2.7.6.3]
* folK (DBO93_15325): 2-amino-4-hydroxy-6-hydroxymethyldihydropteridine diphosphokinase [K00950; EC 2.7.6.3]

Modules complete in this genome
* Riboflavin biosynthesis, plants and bacteria, GTP => riboflavin/FMN/FAD (M00125)
* Glutathione biosynthesis, glutamate => glutathione (M00118)
* Coenzyme A biosynthesis, pantothenate => CoA (M00120)
* Cobalamin biosynthesis, cobyrinate a,c-diamide => cobalamin (M00122)
* Biotin biosynthesis, pimeloyl-ACP/CoA => biotin (M00123)
* Pyridoxal phosphate biosynthesis, erythrose-4P => pyridoxal-P (M00124)
* Lipoic acid biosynthesis, plants and bacteria, octanoyl-ACP => dihydrolipoyl-E2/H (M00881)
